Cardiolipin Biosynthesis CL(a-15:0/18:2(9Z,11Z)/a-21:0/23:0) (SMP0323867)

Organism: Mus musculus
Category: Metabolite Pathway / Metabolic

Description:
Cardiolipin (CL) is an important component of the inner mitochondrial membrane where it constitutes about 20% of the total lipid composition. It is essential for the optimal function of numerous enzymes that are involved in mitochondrial energy metabolism (Wikipedia). Cardiolipin biosynthesis occurs mainly in the mitochondria, but there also exists an alternative synthesis route for CDP-diacylglycerol that takes place in the endoplasmic reticulum. This second route may supplement this pathway. All membrane-localized enzymes are coloured dark green in the image. First, dihydroxyacetone phosphate (or glycerone phosphate) from glycolysis is used by the cytosolic enzyme glycerol-3-phosphate dehydrogenase [NAD(+)] to synthesize sn-glycerol 3-phosphate. Second, the mitochondrial outer membrane enzyme glycerol-3-phosphate acyltransferase esterifies an acyl-group to the sn-1 position of sn-glycerol 3-phosphate to form 1-acyl-sn-glycerol 3-phosphate (lysophosphatidic acid or LPA). Third, the enzyme 1-acyl-sn-glycerol-3-phosphate acyltransferase converts LPA into phosphatidic acid (PA or 1,2-diacyl-sn-glycerol 3-phosphate) by esterifying an acyl-group to the sn-2 position of the glycerol backbone. PA is then transferred to the inner mitochondrial membrane to continue cardiolipin synthesis. Fourth, magnesium-dependent phosphatidate cytidylyltransferase catalyzes the conversion of PA into CDP-diacylglycerol. Fifth, CDP-diacylglycerol--glycerol-3-phosphate 3-phosphatidyltransferase synthesizes phosphatidylglycerophosphate (PGP). Sixth, phosphatidylglycerophosphatase and protein-tyrosine phosphatase dephosphorylates PGP to form phosphatidylglycerol (PG). Last, cardiolipin synthase catalyzes the synthesis of cardiolipin by transferring a phosphatidyl group from a second CDP-diacylglycerol to PG. It requires a divalent metal cation cofactor.

Reactions among these elements:
1. Dihydroxyacetone phosphate + NADH => Glycerol 3-phosphate + NAD; catalysed by Glycerol-3-phosphate dehydrogenase [NAD(+)], cytoplasmic (Gpd1)

Proteins:
Glycerol-3-phosphate dehydrogenase [NAD(+)], cytoplasmic (Gpd1, P13707); Glycerol-3-phosphate dehydrogenase [NAD(+)], cytoplasmic (Gpd1, Q5DTS5); 1-Acyl-sn-glycerol-3-phosphate acyltransferase epsilon (Agpat5, Q9D1E8); 1-acyl-sn-glycerol-3-phosphate acyltransferase epsilon (Agpat5, Q8CGN6); Phosphatidate cytidylyltransferase 2 (Cds2, Q99L43); Phosphatidate cytidylyltransferase 2 (Cds2, Q6NSU1); CDP-diacylglycerol--glycerol-3-phosphate 3-phosphatidyltransferase, mitochondrial (Pgs1, Q8BHF7); CDP-diacylglycerol--glycerol-3-phosphate 3-phosphatidyltransferase, mitochondrial (Pgs1, Q8R4R7); Phosphatidylglycerophosphatase and protein-tyrosine phosphatase 1 (Ptpmt1, Q66GT5); Phosphatidylglycerophosphatase and protein-tyrosine phosphatase 1 (Ptpmt1, Q9D622); Glycerol-3-phosphate acyltransferase; Cardiolipin synthase

Genes in the diagram:
Gpam, Crls1

Metabolites:
(9Z,11Z)-Octadecadienoyl-CoA; Anteisopentadecanoyl-CoA; CDP-DG(a-15:0/18:2(9Z,11Z)); Coenzyme A; Cytidine monophosphate; Cytidine triphosphate; Dihydroxyacetone phosphate; Glycerol 3-phosphate; Hydrogen Ion; NAD; NADH; PG(16:0/16:0); Phosphate; Pyrophosphate; Water

References:
PMID 3027100, PMID 3755721, PMID 3015943, PMID 1721057, PMID 16682971, PMID 16141072